Lreu_draft_3_refined_part02 (Lactobacillus_reuteri_MM41A_GEM): Cofactor and Prosthetic Group Biosynthesis
Organism: Limosilactobacillus reuteri
106 reactions and 111 genes.
The model file names no subsystems; reactions are grouped by the subsystem or pathway that their identifiers have in BiGG, VMH, KEGG or MetaCyc, so a group may be only a fragment of its pathway.

1. 5'-deoxyadenosine nuclosidase
   5'-Deoxyadenosine + H2O => 5'-deoxyribose + Adenine  (cytosol)
   Genes: MBLCLPDI_00684

2. Nicotinate-nucleotide dimethylbenzimidazole phosphoribosyltransferase, EC 2.4.2.21
   Adenine + Nicotinate D-ribonucleotide => H+ + Nicotinate + adenine ribotide phosphate (7-(5-phospho-α-D-ribosyl)adenine)  (cytosol)
   Genes: MBLCLPDI_01851

3. S-adenosylmethione:2-demthylmenaquinole methyltransferase (menaquinone 8), EC 2.1.1.163
   2-Demethylmenaquinol 8 + S-Adenosyl-L-methionine => S-Adenosyl-L-homocysteine + H+ + Menaquinol 8  (cytosol)
   Genes: MBLCLPDI_01207

4. S-adenosylmethione:2-demethylmenaquinone methyltransferase
   2-Demethylmenaquinone 8 + S-Adenosyl-L-methionine => S-Adenosyl-L-homocysteine + H+ + Menaquinone 8  (cytosol)
   Genes: MBLCLPDI_01207

5. Cobinamide adenyltransferase, EC 2.5.1.17
   ATP + Cobinamide + H2O <=> Adenosyl cobinamide + Phosphate + Diphosphate  (cytosol)
   Genes: MBLCLPDI_01893 or MBLCLPDI_01881

6. Adenosyl cobinamide kinase, EC 2.7.1.156
   Adenosyl cobinamide + ATP => Adenosyl cobinamide phosphate + ADP + H+  (cytosol)
   Genes: MBLCLPDI_01855

7. Adenosyl cobinamide phosphate guanyltransferase, EC 2.7.7.62
   Adenosyl cobinamide phosphate + GTP + H+ => Adenosine-GDP-cobinamide + Diphosphate  (cytosol)
   Genes: MBLCLPDI_01855

8. cob(I)alamin adenosyltransferase, EC 2.5.1.17
   ATP + Cob(I)alamin + H+ <=> Cobamide coenzyme + Inorganic triphosphate  (cytosol)
   Genes: MBLCLPDI_01893 or MBLCLPDI_01881

9. 4-(cytidine 5'-diphospho)-2-C-methyl-D-erythritol kinase, EC 2.7.1.148
   4-(cytidine 5'-diphospho)-2-C-methyl-D-erythritol + ATP => 2-phospho-4-(cytidine 5'-diphospho)-2-C-methyl-D-erythritol + ADP + H+  (cytosol)
   Genes: MBLCLPDI_00233

10. 3,4-Dihydroxy-2-butanone-4-phosphate synthase, EC 4.1.99.12
   D-Ribulose 5-phosphate => 3,4-dihydroxy-2-butanone 4-phosphate + Formate + H+  (cytosol)
   Genes: MBLCLPDI_00966

11. Riboflavin synthase, EC 2.5.1.9, 2.5.1.78
   4-(1-D-Ribitylamino)-5-aminouracil + 3,4-dihydroxy-2-butanone 4-phosphate => 6,7-Dimethyl-8-(1-D-ribityl)lumazine + 2 H2O + Phosphate  (cytosol)
   Genes: MBLCLPDI_00965 or MBLCLPDI_00967

12. Riboflavin synthase, EC 2.5.1.9
   2 6,7-Dimethyl-8-(1-D-ribityl)lumazine => 4-(1-D-Ribitylamino)-5-aminouracil + Riboflavin  (cytosol)
   Genes: MBLCLPDI_00967 or MBLCLPDI_00965

13. flavin reductase, EC 1.5.1.30, 1.5.1.41
   H+ + NADPH + Riboflavin => NADP+ + Reduced riboflavin  (cytosol)
   Genes: MBLCLPDI_01718

14. Riboflavin kinase, EC 2.7.1.26
   ATP + Riboflavin => ADP + FMN + H+  (cytosol)
   Genes: lp_0850_missing or MBLCLPDI_00787

15. FMN adenylyltransferase, EC 2.7.7.2
   ATP + FMN + H+ => FAD + Diphosphate  (cytosol)
   Genes: MBLCLPDI_00787 or lp_0850_missing

16. FMN reductase, EC 1.5.1.-, 1.5.1.36, 1.5.1.39, 1.5.1.41, 1.5.1.42
   FMN + H+ + NADH <=> Reduced FMN + NAD+  (cytosol)
   Genes: MBLCLPDI_01882

17. 2-dehydropantoate 2-reductase, EC 1.1.1.169
   2-Dehydropantoate + H+ + NADPH <=> NADP+ + (R)-Pantoate  (cytosol)
   Genes: MBLCLPDI_02031 or LLMG_RS06475_missing or MBLCLPDI_02031 or MBLCLPDI_02031 or MBLCLPDI_00379 or lp_2532_missing or MBLCLPDI_02031

18. 1-Deoxy-D-xylulose kinase, EC 2.7.1.-
   ATP + 1-deoxy-D-xylulose => ADP + 1-deoxy-D-xylulose 5-phosphate + H+  (cytosol)
   Genes: MBLCLPDI_00882

19. thiazole phosphate synthesis
   ATP + L-Cysteine + 1-deoxy-D-xylulose 5-phosphate + L-Tyrosine => 4-Hydroxy-benzyl alcohol + 4-Methyl-5-(2-phosphoethyl)-thiazole + L-Alanine + AMP + CO2 + H2O + H+ + Diphosphate  (cytosol)
   Genes: MBLCLPDI_01681

20. Thiamine-phosphate diphosphorylase, EC 2.5.1.3
   2-Methyl-4-amino-5-hydroxymethylpyrimidine diphosphate + 4-Methyl-5-(2-phosphoethyl)-thiazole + H+ => Diphosphate + Thiamin monophosphate  (cytosol)
   Genes: MBLCLPDI_01140

21. Alanine transaminase
   L-Alanine + Pyridoxal 5'-phosphate => Pyridoxamine 5'-phosphate + Pyruvate  (cytosol)
   Genes: b0870_missing or MBLCLPDI_00504

22. 1-deoxy-D-xylulose 5-phosphate synthase, EC 2.2.1.7
   Glyceraldehyde 3-phosphate + H+ + Pyruvate => CO2 + 1-deoxy-D-xylulose 5-phosphate  (cytosol)
   Genes: MBLCLPDI_01177 or MBLCLPDI_01045

23. Thiazole phosphate synthesis
   ATP + Dehydroglycine + 1-deoxy-D-xylulose 5-phosphate + H+ + IscS with bound sulfur + NADPH => 4-Methyl-5-(2-phosphoethyl)-thiazole + AMP + CO2 + 2 H2O + IscS sulfur acceptor protein + NADP+ + Diphosphate  (cytosol)
   Genes: MBLCLPDI_01104 and b3990_missing and MBLCLPDI_00553 and MBLCLPDI_00685 and b4407_missing

24. ISC Cysteine desulfuration
   L-Cysteine + IscS sulfur acceptor protein => L-Alanine + IscS with bound sulfur  (cytosol)
   Genes: MBLCLPDI_00685

25. ISC [2Fe-2S] regeneration
   [2Fe-1S] desulfurated iron-sulfur cluster + IscS with bound sulfur + IscU scaffold protein => 4 H+ + IscS sulfur acceptor protein + IscU with bound [2Fe-2S] cluster  (cytosol)
   Genes: b2529_missing and MBLCLPDI_00685

26. ISC [2Fe-2S] Synthesis II
   FADH2 + 2 Fe2+ + 2 IscS with bound sulfur + IscU with bound [2Fe-2S] cluster => FAD + 6 H+ + 2 IscS sulfur acceptor protein + IscU with two bound [2Fe-2S] clusters  (cytosol)
   Genes: MBLCLPDI_00685 and b2529_missing

27. ISC [2Fe-2S] Synthesis
   FADH2 + 2 Fe2+ + 2 IscS with bound sulfur + IscU scaffold protein => FAD + 6 H+ + 2 IscS sulfur acceptor protein + IscU with bound [2Fe-2S] cluster  (cytosol)
   Genes: MBLCLPDI_00685 and b2529_missing

28. MoaD sulfuration (nadh, assumed)
   IscS with bound sulfur + MoaD Protein with bound AMP + NADH => AMP + IscS sulfur acceptor protein + MoaD Protein with thiocarboxylate + NAD+  (cytosol)
   Genes: b0784_missing and MBLCLPDI_00685

29. Erythrose 4-phosphate dehydrogenase, EC 1.2.1.72
   D-Erythrose 4-phosphate + H2O + NAD+ <=> 4-Phospho-D-erythronate + 2 H+ + NADH  (cytosol)
   Genes: b2927_missing or MBLCLPDI_00426

30. Formaldehyde dehydrogenase, EC 1.1.1.-, 1.1.1.284
   Hydroxymethylglutathione + NAD+ <=> S-Formylglutathione + H+ + NADH  (cytosol)
   Genes: MBLCLPDI_01735

31. Ferrochelatase, EC 4.99.1.1
   Fe2+ + Protoporphyrin => 2 H+ + Protoheme  (cytosol)
   Genes: b2431_missing or MBLCLPDI_01712 or b1019_missing

32. GDP diphosphokinase, EC 2.7.6.5
   ATP + GDP => AMP + H+ + Guanosine 3',5'-bis(diphosphate)  (cytosol)
   Genes: b2784_missing or MBLCLPDI_00809

33. Guanosine-3',5'-bis(diphosphate) 3'-diphosphatase, EC 3.1.7.2
   H2O + Guanosine 3',5'-bis(diphosphate) => GDP + Diphosphate  (cytosol)
   Genes: MBLCLPDI_00809

34. glutamate-cysteine ligase, EC 6.3.2.2
   ATP + L-Cysteine + L-Glutamate => ADP + gamma-L-Glutamyl-L-cysteine + H+ + Phosphate  (cytosol)
   Genes: MBLCLPDI_00066 or lp_2324_missing

35. glutathione synthase, EC 6.3.2.3
   ATP + gamma-L-Glutamyl-L-cysteine + Glycine => ADP + Reduced glutathione + H+ + Phosphate  (cytosol)
   Genes: MBLCLPDI_00066

36. Glutathione oxidoreductase, EC 1.8.1.7
   Oxidized glutathione + H+ + NADPH <=> 2 Reduced glutathione + NADP+  (cytosol)
   Genes: lp_0369_missing or MBLCLPDI_01561 or lp_1253_missing or lp_1822_missing

37. GTP cyclohydrolase I, EC 3.5.4.16
   GTP + H2O => 2-Amino-4-hydroxy-6-(erythro-1,2,3-trihydroxypropyl)dihydropteridine triphosphate + Formate + H+  (cytosol)
   Genes: MBLCLPDI_01414

38. Dihydroneopterin triphosphate pyrophosphatase, EC 3.6.1.67
   2-Amino-4-hydroxy-6-(erythro-1,2,3-trihydroxypropyl)dihydropteridine triphosphate + H2O => Dihydroneopterin monophosphate + H+ + Diphosphate  (cytosol)
   Genes: MBLCLPDI_01412

39. GTP cyclohydrolase II (25drapp), EC 3.5.4.25
   GTP + 3 H2O => 2,5-Diamino-6-(ribosylamino)-4-(3H)-pyrimidinone 5'-phosphate + Formate + 2 H+ + Diphosphate  (cytosol)
   Genes: MBLCLPDI_00966

40. Diaminohydroxyphosphoribosylaminopryrimidine deaminase (25drapp), EC 3.5.4.26
   2,5-Diamino-6-(ribosylamino)-4-(3H)-pyrimidinone 5'-phosphate + H2O + H+ => 5-Amino-6-(5'-phosphoribosylamino)uracil + Ammonium  (cytosol)
   Genes: MBLCLPDI_00964

41. 5-amino-6-(5-phosphoribosylamino)uracil reductase, EC 1.1.1.193
   5-Amino-6-(5'-phosphoribosylamino)uracil + H+ + NADPH => 5-Amino-6-(5'-phosphoribitylamino)uracil + NADP+  (cytosol)
   Genes: MBLCLPDI_00964

42. Pyrimidine phosphatase, EC 3.1.3.104, 3.1.3.-
   5-Amino-6-(5'-phosphoribitylamino)uracil + H2O => 4-(1-D-Ribitylamino)-5-aminouracil + Phosphate  (cytosol)
   Genes: MBLCLPDI_01058 or b3812_missing

43. GTP diphosphokinase, EC 2.7.6.5
   ATP + GTP => AMP + Guanosine 3'-diphosphate 5'-triphosphate + H+  (cytosol)
   Genes: MBLCLPDI_00062 or MBLCLPDI_00648 or MBLCLPDI_00809 or lp_0293_missing or MBLCLPDI_00648 or MBLCLPDI_00809

44. Guanosine 3'-diphosphate 5'-triphosphate 3'-diphosphatase, EC 3.1.7.2
   Guanosine 3'-diphosphate 5'-triphosphate + H2O => GTP + Diphosphate  (cytosol)
   Genes: MBLCLPDI_00809

45. Hydroxyethylthiazole kinase, EC 2.7.1.50
   4-Methyl-5-(2-hydroxyethyl)-thiazole + ATP => 4-Methyl-5-(2-phosphoethyl)-thiazole + ADP + H+  (cytosol)
   Genes: MBLCLPDI_01138

46. Hydroxymethylpyrimidine kinase (ATP), EC 2.7.1.49
   4-Amino-5-hydroxymethyl-2-methylpyrimidine + ATP => 4-Amino-2-methyl-5-phosphomethylpyrimidine + ADP + H+  (cytosol)
   Genes: LLMG_RS02355_missing or MBLCLPDI_01139 or MBLCLPDI_01139 or b2418_missing

47. Phosphomethylpyrimidine kinase, EC 2.7.4.7
   4-Amino-2-methyl-5-phosphomethylpyrimidine + ATP => 2-Methyl-4-amino-5-hydroxymethylpyrimidine diphosphate + ADP  (cytosol)
   Genes: LLMG_RS02355_missing or MBLCLPDI_01139

48. 6-hydroxymethyl-dihydropterin pyrophosphokinase, EC 2.7.6.3
   6-hydroxymethyl dihydropterin + ATP => 6-hydroxymethyl-dihydropterin pyrophosphate + AMP + H+  (cytosol)
   Genes: MBLCLPDI_01415

49. Dihydropteroate synthase, EC 2.5.1.15
   4-Aminobenzoate + 6-hydroxymethyl-dihydropterin pyrophosphate => Dihydropteroate + Diphosphate  (cytosol)
   Genes: MBLCLPDI_01411

50. Dihydrofolate synthase, EC 6.3.2.12, 6.3.2.17
   ATP + Dihydropteroate + L-Glutamate => ADP + 7,8-Dihydrofolate + H+ + Phosphate  (cytosol)
   Genes: MBLCLPDI_00560 or MBLCLPDI_01413

51. dihydrofolate reductase, EC 1.5.1.3
   7,8-Dihydrofolate + H+ + NADPH <=> NADP+ + 5,6,7,8-Tetrahydrofolate  (cytosol)
   Genes: MBLCLPDI_00858

52. Isopentenyl-diphosphate D-isomerase, EC 5.3.3.2
   Isopentenyl diphosphate <=> Dimethylallyl diphosphate  (cytosol)
   Genes: MBLCLPDI_00999

53. Dimethylallyltranstransferase, EC 2.5.1.1
   Dimethylallyl diphosphate + Isopentenyl diphosphate => Geranyl diphosphate + Diphosphate  (cytosol)
   Genes: MBLCLPDI_01313 or MBLCLPDI_01211

54. Geranyltranstransferase, EC 2.5.1.10
   Geranyl diphosphate + Isopentenyl diphosphate => Farnesyl diphosphate + Diphosphate  (cytosol)
   Genes: MBLCLPDI_01313 or MBLCLPDI_01211

55. Octaprenyl pyrophosphate synthase, EC 2.5.1.90
   Farnesyl diphosphate + 5 Isopentenyl diphosphate => All-trans-Octaprenyl diphosphate + 5 Diphosphate  (cytosol)
   Genes: MBLCLPDI_01211

56. Undecaprenyl diphosphate synthase, EC 2.5.1.-, 2.5.1.31
   Farnesyl diphosphate + 8 Isopentenyl diphosphate => 8 Diphosphate + Undecaprenyl diphosphate  (cytosol)
   Genes: (LLMG_RS05635_missing and MBLCLPDI_00775) or MBLCLPDI_01211 or MBLCLPDI_00775 or MBLCLPDI_01313 or (MBLCLPDI_01211 and lp_1134_missing and MBLCLPDI_00775)

57. Lipoate-ATP adenylate transferase, EC 6.3.1.20, 2.7.7.63
   ATP + Lipoate => Lipoyl-AMP + Diphosphate  (cytosol)
   Genes: MBLCLPDI_01833

58. Lipoyl-adenylate protein ligase
   Lipoyl-AMP => AMP + Lipoate (protein bound)  (cytosol)
   Genes: MBLCLPDI_01833

59. Molybdenum cofactor synthase
   2 H+ + Molybdate + Adenylated molybdopterin => AMP + Copper + H2O + Molybdenum cofactor  (cytosol)
   Genes: MBLCLPDI_01106

60. Bis-molybdenum cofactor synthase
   Molybdenum cofactor + Adenylated molybdopterin => AMP + Bis-molybdenum cofactor + Copper  (cytosol)
   Genes: MBLCLPDI_01106

61. molybdopterin synthase
   2 MPT synthase sulfurylated small subunit (MoaD-SH) + Precursor Z in molybdenum cofactor biosynthesis + H2O => 2 MPT synthase small subunit MoaD + 3 H+ + molybdopterin  (cytosol)
   Genes: lp_1479_missing and MBLCLPDI_01117

62. NAD diphosphatase, EC 3.6.1.22, 3.6.1.9
   H2O + NAD+ => AMP + 2 H+ + NMN  (cytosol)
   Genes: b3996_missing or MBLCLPDI_01596

63. Nicotinamide-nucleotide adenylyltransferase, EC 2.7.7.1, 2.7.7.18
   ATP + H+ + NMN => NAD+ + Diphosphate  (cytosol)
   Genes: LLMG_RS01240_missing or MBLCLPDI_01370 or b4390_missing or MBLCLPDI_01370

64. NAD kinase, EC 2.7.1.23
   ATP + NAD+ => ADP + H+ + NADP+  (cytosol)
   Genes: MBLCLPDI_00649 or MBLCLPDI_00902

65. NAD synthase (nh3), EC 6.3.5.1, 6.3.1.5
   ATP + Deamino-NAD+ + Ammonium => AMP + H+ + NAD+ + Diphosphate  (cytosol)
   Genes: MBLCLPDI_00311

66. nicotinamidase, reversible, EC 3.5.1.19
   H2O + Nicotinamide => Nicotinate + Ammonium  (cytosol)
   Genes: MBLCLPDI_00169

67. Octanoate non-lipoylated apo domain ligase
   ATP + H+ + Octanoate (n-C8:0) => AMP + Octanoate (protein bound) + Diphosphate  (cytosol)
   Genes: MBLCLPDI_01833

68. 3-Oxo-glutaryl-[ACP] methyl ester synthase
   H+ + Malonyl acyl carrier protein + Malonyl-CoA methyl ester => CO2 + CoA + 3-Oxo-glutaryl-[acyl-carrier protein] methyl ester  (cytosol)
   Genes: MBLCLPDI_01087

69. 3-Oxo-glutaryl-[ACP] methyl ester reductase
   H+ + NADPH + 3-Oxo-glutaryl-[acyl-carrier protein] methyl ester => 3-Hydroxyglutaryl-[acyl-carrier protein] methyl ester + NADP+  (cytosol)
   Genes: MBLCLPDI_01084

70. 3-Oxo-glutaryl-[ACP] methyl ester dehydratase, EC 4.2.1.59
   3-Hydroxyglutaryl-[acyl-carrier protein] methyl ester => Enoylglutaryl-[acyl-carrier protein] methyl ester + H2O  (cytosol)
   Genes: MBLCLPDI_01081

71. Enoylglutaryl-[ACP] methyl ester reductase, EC 1.3.1.10
   Enoylglutaryl-[acyl-carrier protein] methyl ester + H+ + NADPH => Glutaryl-[acyl-carrier protein] methyl ester + NADP+  (cytosol)
   Genes: MBLCLPDI_01077

72. 2-Octaprenyl-6-methoxy-benzoquinol methylase, EC 2.1.1.201
   2-Octaprenyl-6-methoxy-1,4-benzoquinol + S-Adenosyl-L-methionine => 2-Octaprenyl-3-methyl-6-methoxy- 1,4-benzoquinol + S-Adenosyl-L-homocysteine + H+  (cytosol)
   Genes: MBLCLPDI_01207

73. 3-Oxo-pimeloyl-[ACP] methyl ester reductase
   H+ + NADPH + 3-Oxo-pimeloyl-[acyl-carrier protein] methyl ester => 3-Hydroxypimeloyl-[acyl-carrier protein] methyl ester + NADP+  (cytosol)
   Genes: MBLCLPDI_01084

74. 3-Oxo-pimeloyl-[ACP] methyl ester dehydratase, EC 4.2.1.59
   3-Hydroxypimeloyl-[acyl-carrier protein] methyl ester => Enoylpimeloyl-[acyl-carrier protein] methyl ester + H2O  (cytosol)
   Genes: MBLCLPDI_01081

75. Enoylpimeloyl-[ACP] methyl ester reductase, EC 1.3.1.10
   Enoylpimeloyl-[acyl-carrier protein] methyl ester + H+ + NADPH => NADP+ + Pimeloyl-[acyl-carrier protein] methyl ester  (cytosol)
   Genes: MBLCLPDI_01077

76. Pantothenate kinase, EC 2.7.1.33
   ATP + (R)-Pantothenate => D-4'-Phosphopantothenate + ADP + H+  (cytosol)
   Genes: MBLCLPDI_01775

77. Phosphopantothenate-cysteine ligase, EC 6.3.2.5
   D-4'-Phosphopantothenate + CTP + L-Cysteine => N-((R)-4-Phosphopantothenoyl)-L-cysteine + CMP + H+ + Diphosphate  (cytosol)
   Genes: MBLCLPDI_01306

78. Phosphopantothenoylcysteine decarboxylase, EC 4.1.1.36
   N-((R)-4-Phosphopantothenoyl)-L-cysteine + H+ => CO2 + Pantetheine 4'-phosphate  (cytosol)
   Genes: MBLCLPDI_01306

79. Pantetheine-phosphate adenylyltransferase, EC 2.7.7.3
   ATP + H+ + Pantetheine 4'-phosphate <=> Dephospho-CoA + Diphosphate  (cytosol)
   Genes: MBLCLPDI_00723

80. Dephospho-CoA kinase, EC 2.7.1.24
   ATP + Dephospho-CoA => ADP + CoA + H+  (cytosol)
   Genes: MBLCLPDI_01380

81. pyridoxal kinase (Pyridoxamine), EC 2.7.1.35
   ATP + Pyridoxamine => ADP + H+ + Pyridoxamine 5'-phosphate  (cytosol)
   Genes: MBLCLPDI_01139

82. O-succinylbenzoate-CoA ligase, EC 6.2.1.26
   ATP + CoA + O-Succinylbenzoate => AMP + Diphosphate + O-Succinylbenzoyl-CoA  (cytosol)
   Genes: MBLCLPDI_00974

83. 1,4-dihydroxy-2-napthoyl-CoA synthase
   H+ + O-Succinylbenzoyl-CoA => 1,4-dihydroxy-2-napthoyl-CoA + H2O  (cytosol)
   Genes: MBLCLPDI_00973

84. Naphthoate synthase, EC 4.1.3.36
   O-Succinylbenzoyl-CoA => CoA + 1,4-Dihydroxy-2-naphthoate  (cytosol)
   Genes: MBLCLPDI_00973

85. Threonine-phosphate decarboxylase (EC 4.1.1.81)
   H+ + L-Threonine phosphate => D-1-Aminopropan-2-ol O-phosphate + CO2  (cytosol)
   Genes: MBLCLPDI_01879

86. Tungsten pterin cofactor synthase
   2 H+ + Adenylated molybdopterin + Tungstate => AMP + Copper + H2O + Tungsten binding cofactor  (cytosol)
   Genes: MBLCLPDI_01106

87. Tungsten bispterin cofactor synthase
   Adenylated molybdopterin + Tungsten binding cofactor => AMP + Tungsten bispterin cofactor + Copper  (cytosol)
   Genes: MBLCLPDI_01106

88. D-alanine transaminase
   D-Alanine + Pyridoxal 5'-phosphate => Pyridoxamine 5'-phosphate + Pyruvate  (cytosol)
   Genes: MBLCLPDI_00504 or b0870_missing

89. Glutamate-1-semialdehyde aminotransferase, EC 5.4.3.8
   L-Glutamate 1-semialdehyde <=> 5-Amino-4-oxopentanoate  (cytosol)
   Genes: MBLCLPDI_01856

90. Porphobilinogen synthase, EC 4.2.1.24
   2 5-Amino-4-oxopentanoate => 2 H2O + H+ + Porphobilinogen  (cytosol)
   Genes: MBLCLPDI_01857

91. Hydroxymethylbilane synthase, EC 2.5.1.61, 4.3.1.8
   H2O + 4 Porphobilinogen => Hydroxymethylbilane + 4 Ammonium  (cytosol)
   Genes: MBLCLPDI_01858

92. uroporphyrinogen-III synthase, EC 4.2.1.75
   Hydroxymethylbilane => H2O + Uroporphyrinogen III  (cytosol)
   Genes: MBLCLPDI_01852

93. Uroporphyrinogen methyltransferase, EC 2.1.1.107
   2 S-Adenosyl-L-methionine + Uroporphyrinogen III => 2 S-Adenosyl-L-homocysteine + Dihydrosirohydrochlorin + H+  (cytosol)
   Genes: MBLCLPDI_01868

94. Sirohydrochlorin dehydrogenase (NAD), EC 1.3.1.76
   Dihydrosirohydrochlorin + NAD+ => H+ + NADH + Sirohydrochlorin  (cytosol)
   Genes: MBLCLPDI_01868 or MBLCLPDI_01860

95. Sirohydrochlorin ferrochelatase, EC 4.99.1.4
   Fe2+ + Sirohydrochlorin => 3 H+ + Siroheme  (cytosol)
   Genes: MBLCLPDI_01868

96. Glutamyl-tRNA reductase, EC 1.2.1.70
   L-Glutamyl-tRNA(Glu) + H+ + NADPH => L-Glutamate 1-semialdehyde + NADP+ + TRNA (Glu)  (cytosol)
   Genes: MBLCLPDI_01859

97. Glutamyl tRNA synthetase, EC 6.1.1.-, 6.1.1.24, 6.1.1.17
   ATP + L-Glutamate + TRNA (Glu) => AMP + L-Glutamyl-tRNA(Glu) + H+ + Diphosphate  (cytosol)
   Genes: MBLCLPDI_01336

98. pyridoxal kinase (Pyridoxal), EC 2.7.1.35
   ATP + Pyridoxal => ADP + H+ + Pyridoxal 5'-phosphate  (cytosol)
   Genes: MBLCLPDI_01139

99. Pyridoxal 5-phosphate phosphatase, EC 3.1.3.74
   H2O + Pyridoxal 5'-phosphate => Phosphate + Pyridoxal  (cytosol)
   Genes: b0766_missing or b0446_missing or b3826_missing or MBLCLPDI_00614

100. SUF [2Fe-2S] regeneration
   [2Fe-1S] desulfurated iron-sulfur cluster + ATP + H2O + SufBCD scaffold complex + SufSE with bound sulfur => ADP + 5 H+ + Phosphate + SufBCD with bound [2Fe-2S] cluster + SufSE sulfur acceptor complex  (cytosol)
   Genes: b1681_missing and b1679_missing and MBLCLPDI_00979 and MBLCLPDI_00977 and MBLCLPDI_00981

101. SUF [2Fe-2S] Synthesis II
   ATP + FADH2 + 2 Fe2+ + H2O + SufBCD with bound [2Fe-2S] cluster + 2 SufSE with bound sulfur => ADP + FAD + 7 H+ + Phosphate + SufBCD with two bound [2Fe-2S] clusters + 2 SufSE sulfur acceptor complex  (cytosol)
   Genes: MBLCLPDI_00977 and MBLCLPDI_00981 and MBLCLPDI_00979 and b1681_missing and b1679_missing

102. SUF [4Fe-4S] Reduction
   FADH2 + 2 H+ + SufBCD with two bound [2Fe-2S] clusters => FAD + SufBCD with bound [4Fe-4S] cluster  (cytosol)
   Genes: b1681_missing and MBLCLPDI_00977 and MBLCLPDI_00981

103. SUF [4Fe-4S] Transfer
   4 H+ + SufBCD with bound [4Fe-4S] cluster => [4Fe-4S] iron-sulfur cluster + SufBCD scaffold complex  (cytosol)
   Genes: b1684_missing and MBLCLPDI_00977 and b1681_missing and MBLCLPDI_00981

104. SUF [2Fe-2S] Synthesis
   ATP + FADH2 + 2 Fe2+ + H2O + SufBCD scaffold complex + 2 SufSE with bound sulfur => ADP + FAD + 7 H+ + Phosphate + SufBCD with bound [2Fe-2S] cluster + 2 SufSE sulfur acceptor complex  (cytosol)
   Genes: MBLCLPDI_00977 and MBLCLPDI_00981 and MBLCLPDI_00979 and b1681_missing and b1679_missing

105. SUF [2Fe-2S] Transfer
   4 H+ + SufBCD with bound [2Fe-2S] cluster => [2Fe-2S] iron-sulfur cluster + SufBCD scaffold complex  (cytosol)
   Genes: b1684_missing and MBLCLPDI_00977 and b1681_missing and MBLCLPDI_00981

106. SUF Cysteine desulfuration
   L-Cysteine + SufSE sulfur acceptor complex => L-Alanine + SufSE with bound sulfur  (cytosol)
   Genes: MBLCLPDI_00979 and b1679_missing